21025 (SBRG/Pseudomonas_putida_GEMs): Biosynthesis of steroids
Organism: an organism or community that the file does not name
4 reactions and 5 genes.
The model file names no subsystems; reactions are grouped by the subsystem or pathway that their identifiers have in BiGG, VMH, KEGG or MetaCyc, so a group may be only a fragment of its pathway.

1. 2-C-methyl-D-erythritol 4-phosphate cytidylyltransferase, EC 2.7.7.60
   2-C-methyl-D-erythritol 4-phosphate + H+ + CTP -> 4-(cytidine 5'-diphospho)-2-C-methyl-D-erythritol + Diphosphate  (cytosol)
   Genes: PP_1614 or 12633_01184

2. 2-C-methyl-D-erythritol 2,4-cyclodiphosphate synthase, EC 4.6.1.12
   2-phospho-4-(cytidine 5'-diphospho)-2-C-methyl-D-erythritol -> 2-C-methyl-D-erythritol 2,4-cyclodiphosphate + CMP  (cytosol)
   Genes: PP_1618

3. 1-deoxy-D-xylulose-5-phosphate synthase, EC 2.2.1.7
   Glyceraldehyde 3-phosphate + H+ + Pyruvate -> CO2 + 1-deoxy-D-xylulose 5-phosphate  (chloroplast)
   Genes: 12633_00572

4. 1-deoxy-D-xylulose-5-phosphate reductoisomerase, EC 1.1.1.267
   1-deoxy-D-xylulose 5-phosphate + H+ + NADPH -> 2-C-methyl-D-erythritol 4-phosphate + NADP+  (chloroplast)
   Genes: 12633_01168